Path2Models BMID000000141348: Reactions with no subsystem (part 3 of 6)
Organism: Stenotrophomonas maltophilia (strain K279a)
836 reactions and 599 genes.

reaction | equation | compartment | EC | gene rule | PMID
S-adenosyl-L-methionine:tRNA 5-methylaminomethyl-2-thiouridine methyltransferase | H(+) + S-adenosyl-L-homocysteine + tRNA containing 5-methylaminomethyl-2-thiouridylate ⇌ S-adenosyl-L-methionine + a tRNA containing 5-aminomethyl-2-thiouridine | intracellular | 2.1.1.61 | MetaCyc_GJE8_2266_MONOMER | -
MNXR61903_i | S-adenosyl-L-methionine + peptidyl-glutamate ⇌ a protein-L-glutamate--O5-methyl-ester + S-adenosyl-L-homocysteine | intracellular | 2.1.1.80 | MetaCyc_GJE8_2188_MONOMER | -
MNXR62022_i | methanol + peptidyl-glutamate ⇌ a protein-L-glutamate--O5-methyl-ester + H2O | intracellular | 3.1.1.61 | MetaCyc_GJE8_2086_MONOMER or MetaCyc_GJE8_2186_MONOMER | -
S-adenosyl-L-methionine:uroporphyrinogen-III C-methyltransferase | H(+) + S-adenosyl-L-homocysteine + precorrin-1(8-) ⇌ S-adenosyl-L-methionine + uroporphyrinogen III(8-) | intracellular | 2.1.1.107 | MetaCyc_GJE8_156_MONOMER | -
R02961 | H(+) + DNA-6-Methyl-Amino-Purines + S-adenosyl-L-homocysteine ⇌ DNA-Adenines + S-adenosyl-L-methionine | intracellular | 2.1.1.72 | MetaCyc_GJE8_1619_MONOMER | -
MNXR6043_i | S-adenosyl-L-homocysteine + precorrin-2(7-) ⇌ S-adenosyl-L-methionine + precorrin-1(8-) | intracellular | 2.1.1.107 | MetaCyc_GJE8_156_MONOMER | -
MNXR5286_i | H(+) + 2 S-adenosyl-L-homocysteine + precorrin-2(7-) ⇌ 2 S-adenosyl-L-methionine + uroporphyrinogen III(8-) | intracellular | 2.1.1.107 | MetaCyc_GJE8_156_MONOMER | -
MNXR49860_i | H(+) + S-adenosyl-L-homocysteine + 5'-deoxyadenosine + L-methionine zwitterion + an unsulfurated sulfur acceptor + 2-methylthio-N-6-isopentyl adenosine-37 tRNA ⇌ 2 S-adenosyl-L-methionine + N-6-isopentyl adenosine-37 tRNA + S-sulfanyl-[acceptor] | intracellular | 2.8.1.- | MetaCyc_GJE8_1554_MONOMER | -
MNXR49040_i | H(+) + biotin + 2 5'-deoxyadenosine + 2 L-methionine zwitterion + an unsulfurated sulfur acceptor ⇌ dethiobiotin(1-) + 2 S-adenosyl-L-methionine + S-sulfanyl-[acceptor] | intracellular | 2.8.1.6 | MetaCyc_GJE8_4301_MONOMER | -
MNXR49698_i | S-adenosyl-L-homocysteine + a methylated methyl acceptor ⇌ S-adenosyl-L-methionine + a demethylated methyl acceptor | intracellular | 2.1.1.- | - | -
MNXR57388_i | H(+) + N2-methylguanine2445 in 23S rRNA + S-adenosyl-L-homocysteine ⇌ guanine2445 in 23S rRNA + S-adenosyl-L-methionine | intracellular | 2.1.1.173 | MetaCyc_GJE8_1520_MONOMER | -
MNXR57399_i | H(+) + 5-methyluracil747 in 23S rRNA + S-adenosyl-L-homocysteine ⇌ uracil747 in 23S rRNA + S-adenosyl-L-methionine | intracellular | 2.1.1.189 | MetaCyc_GJE8_3428_MONOMER | -
MNXR63937_i | S-adenosyl-L-homocysteine + a protein containing methylthiolated aspartate ⇌ S-adenosyl-L-methionine + protein polypeptide chain | intracellular | - | MetaCyc_GJE8_3327_MONOMER | -
ATP:protein phosphotransferase | ATP + protein polypeptide chain ⇌ a phosphoprotein + ADP | intracellular | 2.7.1.13, 2.7.11.1, 2.7.11.10, 2.7.11.11, 2.7.11.12, 2.7.11.13, 2.7.11.17, 2.7.11.21, 2.7.11.22, 2.7.11.24, 2.7.11.25, 2.7.11.30, 2.7.11.8, 2.7.11.9, 2.7.12.1, 2.7.12.2 | MetaCyc_GJE8_1084_MONOMER or MetaCyc_GJE8_3755_MONOMER | -
MNXR61741_i | H2O + protein polypeptide chain ⇌ an L-amino acid + a peptide | intracellular | 3.4.11.-, 3.4.11.13, 3.4.11.22, 3.4.11.23 | MetaCyc_GJE8_409_MONOMER or MetaCyc_GJE8_523_MONOMER or MetaCyc_GJE8_3659_MONOMER | -
MNXR61739_i | H2O + a peptide ⇌ an L-amino acid + a peptide | intracellular | 3.4.11.1, 3.4.11.14, 3.4.11.16, 3.4.11.9, 3.4.16.5, 3.4.17.1, 3.4.17.18, 3.4.17.19 | MetaCyc_GJE8_3736_MONOMER or MetaCyc_GJE8_355_MONOMER or MetaCyc_GJE8_409_MONOMER or MetaCyc_GJE8_523_MONOMER or MetaCyc_GJE8_3659_MONOMER or MetaCyc_GJE8_651_MONOMER | -
MNXR61958_i | 5-L-glutamyl amino acid + a peptide ⇌ a (5-L-glutamyl)-L-peptide + an L-amino acid | intracellular | 2.3.2.2 | MetaCyc_GJE8_1772_MONOMER | -
MNXR36926_i | L-proline + an L-amino acid ⇌ a dipeptide with proline at carboxy terminal + H2O | intracellular | 3.4.13.9 | MetaCyc_GJE8_3734_MONOMER | -
MNXR61806_i | H2O + peptidoglycan ⇌ N-acetylmuramate + a peptide | intracellular | 3.4.24.32, 3.5.1.28 | MetaCyc_GJE8_144_MONOMER or MetaCyc_GJE8_1518_MONOMER or MetaCyc_GJE8_3913_MONOMER or MetaCyc_GJE8_3220_MONOMER | -
MNXR61744_i | H2O + a protein with N-terminal methionine ⇌ L-methionine zwitterion + a peptide | intracellular | 3.4.11.18 | MetaCyc_GJE8_1369_MONOMER or MetaCyc_GJE8_1470_MONOMER | -
MNXR63596_i | thioredoxin + a protein-L-methionine-(S)-S-oxide ⇌ thioredoxin disulfide + H2O + L-methionine zwitterion | intracellular | 1.8.4.11 | MetaCyc_GJE8_572_MONOMER or MetaCyc_GJE8_806_MONOMER | -
O-acetyl-L-homoserine:methanethiol 3-amino-3-carboxypropyltransferase | H(+) + acetate + L-methionine zwitterion ⇌ methanethiol + O-acetyl-L-homoserine zwitterion | intracellular | 2.5.1.49, 4.2.99.10 | MetaCyc_GJE8_3606_MONOMER | -
RXN-14007 | 1-methylthio-xylulose 5-phosphate: C6H11O7PS + 2 H(+) ⇌ 1-deoxy-D-xylulose 5-phosphate(2-) + methanethiol | intracellular | - | - | -
R07464 | 4-methyl-5-(2-phosphonatooxyethyl)thiazole(2-) ⇌ C15815 + 1-deoxy-D-xylulose 5-phosphate(2-) + L-tyrosine zwitterion | intracellular | - | Smlt3775 | -
R07465 | 2-iminoacetate + C15815 + L-tyrosine zwitterion ⇌ 4-methyl-5-(2-phosphonatooxyethyl)thiazole(2-) | intracellular | - | Smlt3775 | -
RXN-13907 | L-phenylalanine + 10-formyltetrahydrofolate(2-) + dioxygen ⇌ L-tyrosine zwitterion + 10-formyltetrahydrofolate-4a-carbinolamine: C20H21N7O8 | intracellular | - | MetaCyc_GJE8_70_MONOMER | -
L-phenylalanine,tetrahydrobiopterin:oxygen oxidoreductase(4-hydroxylating) | 5,6,7,8-tetrahydrobiopterin + dioxygen + L-phenylalanine ⇌ 4a-hydroxytetrahydrobiopterin + L-tyrosine zwitterion | intracellular | 1.14.16.1 | MetaCyc_GJE8_70_MONOMER | -
MNXR37718_i | 4a-hydroxytetrahydrobiopterin ⇌ H2O + 7,8-dihydrobiopterin | intracellular | 4.2.1.96 | MetaCyc_GJE8_3136_MONOMER | -
MNXR37719_i | 5,6,7,8-tetrahydrobiopterin + NAD(+) ⇌ H(+) + NADH(2-) + 7,8-dihydrobiopterin | intracellular | 1.5.1.- | - | -
MNXR23949_i | H(+) + NADH(2-) + a trans hex-2-enoyl-[acp] ⇌ a hexanoyl-[acp] + NAD(+) | intracellular | 1.3.1.9 | - | -
MNXR22918_i | H(+) + NADH(2-) + an [apo BCAA dehydrogenase E2 protein] N6-lipoyl-L-lysine ⇌ an [apo BCAA dehydrogenase E2 protein] N6-dihydrolipoyl-L-lysine + NAD(+) | intracellular | 1.8.1.4 | MetaCyc_GJE8_4199_MONOMER or MetaCyc_GJE8_3093_MONOMER or MetaCyc_GJE8_3980_MONOMER | -
MNXR19382_i | isobutyryl-CoA + an [apo BCAA dehydrogenase E2 protein] N6-dihydrolipoyl-L-lysine ⇌ an [apo BCAA dehydrogenase E2 protein] N6-S-[2-methylpropanoyl]dihydrolipoyl-L-lysine + CoA | intracellular | 2.3.1.168 | MetaCyc_GJE8_4199_MONOMER | -
MNXR61463_i | H(+) + 3-methyl-2-oxobutanoate + an [apo BCAA dehydrogenase E2 protein] N6-lipoyl-L-lysine ⇌ an [apo BCAA dehydrogenase E2 protein] N6-S-[2-methylpropanoyl]dihydrolipoyl-L-lysine + CO(2) | intracellular | 1.2.4.4 | MetaCyc_GJE8_4199_MONOMER | -
MNXR63219_i | H(+) + a 2(R)-hydroperoxy fatty acid ⇌ CO(2) + H2O + fatty aldehyde | intracellular | - | - | -
R03758 | 2 H(+) + L-2-amino-3-oxobutanoate ⇌ ammonioacetone + CO(2) | intracellular | 1.1.1.103 | - | -
pyruvate carboxy-lyase (acetaldehyde-forming) | H(+) + pyruvate ⇌ CO(2) + acetaldehyde | intracellular | 4.1.1.1, 4.1.1.7, 4.1.1.72, 4.1.1.74, 4.1.1.82 | MetaCyc_GJE8_947_MONOMER or MetaCyc_GJE8_2804_MONOMER | -
MNXR1047_i | 2 H2O + acetaldehyde ⇌ hydrogen peroxide + ethanol | intracellular | 1.11.1.6 | MetaCyc_GJE8_354_MONOMER or MetaCyc_GJE8_1349_MONOMER or MetaCyc_GJE8_3465_MONOMER | -
MNXR23435_i | ethanol + phosphate ⇌ ethyl phosphate(2-) + H2O | intracellular | 3.1.3.1 | MetaCyc_GJE8_1709_MONOMER or MetaCyc_GJE8_3351_MONOMER or MetaCyc_GJE8_2651_MONOMER or MetaCyc_GJE8_3096_MONOMER or MetaCyc_GJE8_4095_MONOMER | -
MNXR19333_i | nitroethane + dioxygen ⇌ nitrite + acetaldehyde + MNXM9214_i | intracellular | 1.13.12.16 | MetaCyc_GJE8_1337_MONOMER | -
MNXR62049_i | nitrite + ferricytochrome ⇌ nitrate + ferrocytochrome | intracellular | 1.9.6.1 | MetaCyc_GJE8_2682_MONOMER or MetaCyc_GJE8_2683_MONOMER | -
MNXR52426_i | 2 H(+) + nitrite + H2O + a menaquinone ⇌ 2 H(+) + nitrate + a menaquinol | intracellular | 1.7.5.1 | MetaCyc_GJE8_2682_MONOMER or MetaCyc_GJE8_2683_MONOMER | -
MNXR52112_i | succinate(2-) + a menaquinone ⇌ a menaquinol + fumarate(2-) | intracellular | 1.3.5.4 | MetaCyc_GJE8_1756_MONOMER | -
MNXR52452_i | a menaquinol + oxaloacetate ⇌ a menaquinone + (S)-malate | intracellular | 1.1.5.4 | - | -
MNXR63934_i | protoporphyrinogen(2-) + 3 a menaquinone ⇌ 3 a menaquinol + Protoporphyrin | intracellular | 1.3.5.3 | - | -
MNXR22505_i | L-canavanine + fumarate(2-) ⇌ canavaninosuccinate | intracellular | 4.3.2.1 | MetaCyc_GJE8_3187_MONOMER | -
MNXR62608_i | CO(2) + phosphoenolpyruvate + IDP ⇌ ITP(3-) + oxaloacetate | intracellular | 4.1.1.32 | MetaCyc_GJE8_750_MONOMER | -
MNXR6776_i | oxaloacetate + phosphate ⇌ bicarbonate + phosphoenolpyruvate | intracellular | 4.1.1.31 | MetaCyc_GJE8_750_MONOMER | -
R07641 | 2 H(+) + carbamoyl phosphate(2-) + 2 ADP + phosphate ⇌ NH4(+) + 2 ATP + bicarbonate | intracellular | 6.3.4.16, 6.3.5.5 | MetaCyc_GJE8_2157_MONOMER or MetaCyc_GJE8_2158_MONOMER | -
MNXR20175_i | H(+) + a carboxylated-biotinylated [BCCP dimer] + ADP + phosphate ⇌ ATP + bicarbonate + a biotinylated [BCCP dimer] | intracellular | 6.3.4.14 | MetaCyc_GJE8_224_MONOMER or MetaCyc_GJE8_4104_MONOMER | -
MNXR61852_i | H(+) + ADP + phosphate + malonyl-CoA ⇌ acetyl-CoA(4-) + ATP + bicarbonate | intracellular | 6.4.1.2 | MetaCyc_GJE8_1446_MONOMER or MetaCyc_GJE8_4103_MONOMER or MetaCyc_GJE8_4104_MONOMER or MetaCyc_GJE8_3305_MONOMER | -
MNXR63113_i | CoA + 3-oxodecanoyl-CoA ⇌ acetyl-CoA(4-) + octanoyl-CoA(4-) | intracellular | 2.3.1.16 | - | -
MNXR21332_i | CoA + 4-hydroxybenzoyl-acetyl-CoA ⇌ acetyl-CoA(4-) + 4-hydroxybenzoyl-CoA(4-) | intracellular | 2.3.1.16 | MetaCyc_GJE8_154_MONOMER or MetaCyc_GJE8_3412_MONOMER | -
MNXR63950_i | CoA + 3-oxo-5,6-dehydrosuberyl-CoA ⇌ acetyl-CoA(4-) + 2,3-dehydroadipyl-CoA | intracellular | 2.3.1.16, 2.3.1.n11 | MetaCyc_GJE8_1998_MONOMER | -
MNXR63951_i | H2O + 2,3-dehydroadipyl-CoA ⇌ 3-hydroxyadipyl-CoA | intracellular | 4.2.1.17 | MetaCyc_GJE8_251_MONOMER or MetaCyc_GJE8_252_MONOMER or MetaCyc_GJE8_2148_MONOMER or MetaCyc_GJE8_2173_MONOMER or MetaCyc_GJE8_3442_MONOMER | -
MNXR55229_i | 3 H(+) + acetyl-CoA(4-) + 3-hydroxyadipyl-CoA ⇌ CoA + 2-[(1R,6S)-1,6-dihydroxycyclohexa-2,4-dien-1-yl]acetyl-coA + 2 H2O | intracellular | - | MetaCyc_GJE8_2148_MONOMER | -
MNXR63213_i | CoA + 3-oxoadipyl-CoA(5-) ⇌ acetyl-CoA(4-) + succinyl-CoA | intracellular | 2.3.1.174 | MetaCyc_GJE8_1998_MONOMER | -
MNXR64187_i | ADP + phosphate + succinyl-CoA ⇌ CoA + succinate(2-) + ATP | intracellular | 6.2.1.5 | MetaCyc_GJE8_3628_MONOMER or MetaCyc_GJE8_3629_MONOMER | -
R02508 | H(+) + succinate(2-) + cystathionine ⇌ L-cysteine zwitterion + O-succinyl-L-homoserinate(1-) | intracellular | 2.5.1.48 | Smlt3634 | -
MNXR21031_i | (5-hydroxyindol-3-yl)acetaldehyde + L-cysteine zwitterion ⇌ 5-hydroxyindole thiazolidine carboxylate + H2O | intracellular | - | - | -
MNXR20243_i | O-phosphonato-L-homoserine(2-) + L-cysteine zwitterion ⇌ L-cystathionine dizwitterion + phosphate | intracellular | 2.5.1.- | MetaCyc_GJE8_3515_MONOMER | -
MNXR24160_i | L-cysteine zwitterion + an L-cysteine desulfurase ⇌ L-alanine zwitterion + an [L-cysteine desulfurase]-S-sulfanyl-L-cysteine | intracellular | 2.8.1.7 | - | -
MNXR22178_i | a carboxy-adenylated small subunit of molybdopterin synthase + an [L-cysteine desulfurase]-S-sulfanyl-L-cysteine ⇌ a thiocarboxylated small subunit of molybdopterin synthase + AMP + an L-cysteine desulfurase | intracellular | 2.8.1.11 | - | -
MNXR63500_i | 2 a small subunit of molybdopterin synthase + molybdopterin(3-) ⇌ 2 a thiocarboxylated small subunit of molybdopterin synthase + precursor Z + H2O | intracellular | 2.8.1.12 | - | -
MNXR9544_i | diphosphate(3-) + precursor Z ⇌ GTP | intracellular | 4.1.99.18 | MetaCyc_GJE8_2693_MONOMER | -
MNXR61980_i | CoA + O-succinyl-L-homoserinate(1-) ⇌ L-homoserine zwitterion + succinyl-CoA | intracellular | 2.3.1.46 | - | -
MNXR61879_i | H(+) + CoA + N(2)-(3-carboxylatopropionyl)-L-arginine(1-) ⇌ L-argininium(1+) + succinyl-CoA | intracellular | 2.3.1.109 | - | -
MNXR64196_i | H2O + (S)-2,3,4,5-tetrahydrodipicolinate(2-) + succinyl-CoA ⇌ CoA + L-2-succinylamino-6-oxoheptanedioate(3-) | intracellular | 2.3.1.117 | MetaCyc_GJE8_1472_MONOMER | -
MNXR61625_i | CoA + 2-oxoglutarate + NAD(+) ⇌ NADH(2-) + CO(2) + succinyl-CoA | intracellular | - | MetaCyc_GJE8_3091_MONOMER | -
MNXR63852_i | H(+) + a [2-oxoglutarate dehydrogenase E2 protein] N6-dihydrolipoyl-L-lysine + succinyl-CoA ⇌ CoA + a [2-oxoglutarate dehydrogenase E2 protein] N6-S-succinyldihydrolipoyl-L-lysine | intracellular | 2.3.1.61 | MetaCyc_GJE8_3092_MONOMER | -
MNXR19607_i | 2 H(+) + a [2-oxoglutarate dehydrogenase E2 protein] N6-lipoyl-L-lysine + 2-oxoglutarate ⇌ a [2-oxoglutarate dehydrogenase E2 protein] N6-S-succinyldihydrolipoyl-L-lysine + CO(2) | intracellular | 1.2.4.2 | MetaCyc_GJE8_947_MONOMER or MetaCyc_GJE8_2804_MONOMER or MetaCyc_GJE8_3091_MONOMER | -
MNXR37316_i | a 3-oxo-cis-Δ9-hexadecenoyl-[acp] + CO(2) + holo-[acyl-carrier protein] ⇌ a cis-Δ7-tetradecenoyl-[acp] + a malonyl-[acp] | intracellular | 2.3.1.41 | MetaCyc_GJE8_194_MONOMER or MetaCyc_GJE8_558_MONOMER or MetaCyc_GJE8_1010_MONOMER | -
MNXR20967_i | H(+) + a trans-Δ3-cis-Δ7-tetradecenoyl-[acp] + NADPH ⇌ a cis-Δ7-tetradecenoyl-[acp] + NADP(+) | intracellular | 1.3.1.10 | - | -
Hg:NADP+ oxidoreductase | H(+) + mercury(0) + NADP(+) ⇌ Hg(2+) + NADPH | intracellular | 1.16.1.1 | MetaCyc_GJE8_2341_MONOMER | -
MNXR20754_i | H(+) + phenylmercury acetate ⇌ Hg(2+) + benzene + acetate | intracellular | 4.99.1.2 | - | -
MNXR23977_i | malonate(2-) + a malonate decarboxylase (acetyl form) ⇌ acetate + a malonate decarboxylase (malonyl form) | intracellular | 2.3.1.187 | - | -
MNXR63809_i | holo-[acyl-carrier protein] + malonyl-CoA ⇌ CoA + a malonate decarboxylase (malonyl form) | intracellular | 2.3.1.- | - | -
MNXR23978_i | H(+) + a malonate decarboxylase (malonyl form) ⇌ CO(2) + a malonate decarboxylase (acetyl form) | intracellular | 4.1.1.87 | MetaCyc_GJE8_1205_MONOMER or MetaCyc_GJE8_1206_MONOMER | -
MNXR20389_i | glycine + a [glycine-cleavage complex H protein] N6-lipoyl-L-lysine ⇌ a [glycine-cleavage complex H protein] N6-aminomethyldihydrolipoyl-L-lysine + CO(2) | intracellular | 1.4.4.2 | MetaCyc_GJE8_3461_MONOMER | -
MNXR64033_i | a cis-delta7-C26:1-[acp] + a malonyl-[acp] ⇌ a cis-delta9-3-oxo-C28:1-[acp] + CO(2) + holo-[acyl-carrier protein] | intracellular | 2.3.1.41 | MetaCyc_GJE8_194_MONOMER or MetaCyc_GJE8_558_MONOMER or MetaCyc_GJE8_1010_MONOMER | -
MNXR64035_i | H(+) + a cis-delta9-3-oxo-C28:1-[acp] + NADPH ⇌ a cis-delta9-3-hydroxyC28:1-[acp] + NADP(+) | intracellular | 1.1.1.100 | MetaCyc_GJE8_2155_MONOMER or MetaCyc_GJE8_2523_MONOMER | -
MNXR20971_i | H(+) + a trans-Δ3-cis-Δ9-hexadecenoyl-[acp] + NADPH ⇌ NADP(+) + a palmitoleoyl-[acp] | intracellular | 1.3.1.10 | - | -
MNXR36778_i | a 3-oxo-cis-vaccenoyl-[acp] + CO(2) + holo-[acyl-carrier protein] ⇌ a palmitoleoyl-[acp] + a malonyl-[acp] | intracellular | 2.3.1.179 | - | -
MNXR64084_i | a cis-delta15-C34:1-[acp] + a malonyl-[acp] ⇌ a cis-delta17-3-oxo-C36:1-[acp] + CO(2) + holo-[acyl-carrier protein] | intracellular | 2.3.1.41 | MetaCyc_GJE8_194_MONOMER or MetaCyc_GJE8_558_MONOMER or MetaCyc_GJE8_1010_MONOMER | -
MNXR64086_i | H(+) + a cis-delta17-3-oxo-C36:1-[acp] + NADPH ⇌ a cis-delta17-3-hydroxyC36:1-[acp] + NADP(+) | intracellular | 1.1.1.100 | MetaCyc_GJE8_2155_MONOMER or MetaCyc_GJE8_1008_MONOMER or MetaCyc_GJE8_4395_MONOMER | -
MNXR20331_i | H(+) + a trans-2-enoyl-[acyl-carrier protein] + NADPH ⇌ NADP(+) + a 2,3,4-saturated fatty acyl-[acp] | intracellular | 1.3.1.10 | - | -
MNXR36837_i | CO(2) + a 3-oxoacyl-[acp] + holo-[acyl-carrier protein] ⇌ a 2,3,4-saturated fatty acyl-[acp] + a malonyl-[acp] | intracellular | 2.3.1.41 | MetaCyc_GJE8_1005_MONOMER or MetaCyc_GJE8_4394_MONOMER or MetaCyc_GJE8_194_MONOMER or MetaCyc_GJE8_558_MONOMER or MetaCyc_GJE8_1010_MONOMER | -
MNXR20330_i | H(+) + NADH(2-) + a trans-2-enoyl-[acyl-carrier protein] ⇌ a 2,3,4-saturated fatty acyl-[acp] + NAD(+) | intracellular | 1.3.1.9 | - | -
MNXR23948_i | H(+) + NADH(2-) + a crotonyl-[acp] ⇌ a butyryl-[acp] + NAD(+) | intracellular | 1.3.1.9 | - | -
L-Histidinol:NAD+ oxidoreductase | 3 H(+) + 2 NADH(2-) + L-histidine zwitterion ⇌ L-histidinol(1+) + H2O + 2 NAD(+) | intracellular | 1.1.1.23 | MetaCyc_GJE8_2103_MONOMER | -
MNXR22917_i | H(+) + NADH(2-) + a [2-oxoglutarate dehydrogenase E2 protein] N6-lipoyl-L-lysine ⇌ a [2-oxoglutarate dehydrogenase E2 protein] N6-dihydrolipoyl-L-lysine + NAD(+) | intracellular | 1.8.1.4 | MetaCyc_GJE8_3093_MONOMER or MetaCyc_GJE8_3980_MONOMER | -
MNXR61473_i | H(+) + NADH(2-) + a [lipoyl-carrier protein] N6-lipoyl-L-lysine ⇌ a [lipoyl-carrier protein] N6-dihydrolipoyl-L-lysine + NAD(+) | intracellular | 1.8.1.4 | MetaCyc_GJE8_3093_MONOMER or MetaCyc_GJE8_3980_MONOMER | -
MNXR21503_i | H(+) + NADH(2-) + 3-dehydrocholate ⇌ isocholate + NAD(+) | intracellular | - | - | -
MNXR63386_i | CoA + 2-oxobutanoate + NAD(+) ⇌ NADH(2-) + CO(2) + propanoyl-CoA | intracellular | - | MetaCyc_GJE8_4199_MONOMER | -
MNXR61478_i | H2O + oxaloacetate + propanoyl-CoA ⇌ H(+) + CoA + (2S,3S)-2-methylcitrate(3-) | intracellular | 2.3.3.5 | MetaCyc_GJE8_3491_MONOMER | -
MNXR33677_i | (Z)-but-2-ene-1,2,3-tricarboxylate + H2O ⇌ (2S,3S)-2-methylcitrate(3-) | intracellular | 4.2.1.79 | MetaCyc_GJE8_3486_MONOMER | -
MNXR62077_i | diphosphate(3-) + AMP + propanoyl-CoA ⇌ CoA + ATP + propionate | intracellular | 6.2.1.17 | MetaCyc_GJE8_912_MONOMER | -
3-(indol-3-yl)pyruvate:ferredoxin oxidoreductase (decarboxylating,CoA-indole-acetylating) | CO(2) + reduced ferredoxin + indol-3-ylacetyl-CoA(4-) ⇌ CoA + oxidized ferredoxin + 3-(indol-3-yl)pyruvate | intracellular | 1.2.7.8 | MetaCyc_GJE8_126_MONOMER | -
MNXR64009_i | a cis-delta17-C36:1-[acp] + a malonyl-[acp] ⇌ a cis-delta19-3-oxo-C38:1-[acp] + CO(2) + holo-[acyl-carrier protein] | intracellular | 2.3.1.41 | MetaCyc_GJE8_194_MONOMER or MetaCyc_GJE8_558_MONOMER or MetaCyc_GJE8_1010_MONOMER | -
MNXR64012_i | H(+) + a cis-delta19-3-oxo-C38:1-[acp] + NADPH ⇌ a cis-delta19-3-hydroxyC38:1-[acp] + NADP(+) | intracellular | 1.1.1.100 | MetaCyc_GJE8_2155_MONOMER or MetaCyc_GJE8_2523_MONOMER | -
MNXR23894_i | H(+) + a cis-vaccen-2-enoyl-[acp] + NADPH ⇌ a cis-vaccenoyl-[acp] + NADP(+) | intracellular | - | - | -
MNXR37890_i | H(+) + cis-vaccenate + holo-[acyl-carrier protein] ⇌ a cis-vaccenoyl-[acp] + H2O | intracellular | 3.1.2.14 | - | -
MNXR62989_i | H(+) + NADPH + 3-oxo-docosapentaenoyl-CoA ⇌ NADP(+) + 3-hydroxy-docosapentaenoyl-CoA | intracellular | 1.1.1.100 | MetaCyc_GJE8_2155_MONOMER or MetaCyc_GJE8_2523_MONOMER or MetaCyc_GJE8_1008_MONOMER or MetaCyc_GJE8_4395_MONOMER | -
MNXR22677_i | H(+) + N-acetyl-L-2-aminoadipate 6-phosphate + NADPH ⇌ N-acetyl-L-2-aminoadipate semialdehyde + NADP(+) + phosphate | intracellular | - | MetaCyc_GJE8_3188_MONOMER | -
MNXR23861_i | H(+) + NADPH + an acetoacetyl-[acp] ⇌ NADP(+) + a (R)-3-hydroxybutanoyl-[acp] | intracellular | 1.1.1.100 | MetaCyc_GJE8_2155_MONOMER or MetaCyc_GJE8_2523_MONOMER or MetaCyc_GJE8_1008_MONOMER or MetaCyc_GJE8_4395_MONOMER | -
MNXR20006_i | H2O + a crotonyl-[acp] ⇌ a (R)-3-hydroxybutanoyl-[acp] | intracellular | 4.2.1.59 | - | -
MNXR62733_i | H(+) + NADPH + 3-oxo-eicosatrienoyl-CoA ⇌ NADP(+) + 3-hydroxy-eicosatrienoyl-CoA | intracellular | 1.1.1.100 | MetaCyc_GJE8_2155_MONOMER or MetaCyc_GJE8_2523_MONOMER or MetaCyc_GJE8_1008_MONOMER or MetaCyc_GJE8_4395_MONOMER | -
MNXR63284_i | H(+) + NADPH + acetoacetyl-CoA ⇌ (R)-3-hydroxybutanoyl-CoA(4-) + NADP(+) | intracellular | 1.1.1.36 | MetaCyc_GJE8_3215_MONOMER or MetaCyc_GJE8_3820_MONOMER | -
MNXR62894_i | H(+) + 3-oxo-fatty acyl-CoA(4-) + NADPH ⇌ NADP(+) + a (3R)-3-hydroxyacyl-CoA | intracellular | 1.1.1.36 | MetaCyc_GJE8_3215_MONOMER or MetaCyc_GJE8_3820_MONOMER | -
MNXR22956_i | a cis-2-enoyl-CoA + H2O ⇌ a (3R)-3-hydroxyacyl-CoA | intracellular | 4.2.1.17 | MetaCyc_GJE8_251_MONOMER or MetaCyc_GJE8_252_MONOMER or MetaCyc_GJE8_2148_MONOMER or MetaCyc_GJE8_2173_MONOMER or MetaCyc_GJE8_3442_MONOMER | -
MNXR22911_i | H2O + a trans-2-enoyl-CoA ⇌ a (3R)-3-hydroxyacyl-CoA | intracellular | 4.2.1.119 | MetaCyc_GJE8_251_MONOMER or MetaCyc_GJE8_252_MONOMER or MetaCyc_GJE8_2148_MONOMER or MetaCyc_GJE8_2173_MONOMER | -
MNXR20969_i | H(+) + a 3-oxo-cis-Δ9-hexadecenoyl-[acp] + NADPH ⇌ a 3R-hydroxy cis Δ9-hexadecenoyl-[acp] + NADP(+) | intracellular | 1.1.1.100 | MetaCyc_GJE8_2155_MONOMER or MetaCyc_GJE8_1008_MONOMER or MetaCyc_GJE8_4395_MONOMER | -
MNXR20970_i | a 3R-hydroxy cis Δ9-hexadecenoyl-[acp] ⇌ a trans-Δ3-cis-Δ9-hexadecenoyl-[acp] + H2O | intracellular | 4.2.1.59 | - | -
MNXR62624_i | H(+) + β-ketovaleryl-CoA + NADPH ⇌ (R)-3-hydroxyvaleryl-CoA + NADP(+) | intracellular | 1.1.1.36 | - | -
MNXR62742_i | H(+) + NADPH + a 3-oxo-docosapentaenoyl [acp] ⇌ NADP(+) + 3R-hydroxy-docosapentaenoyl [acp] | intracellular | 1.1.1.100 | MetaCyc_GJE8_2155_MONOMER or MetaCyc_GJE8_1008_MONOMER or MetaCyc_GJE8_4395_MONOMER | -
MNXR64056_i | H(+) + a cis,cis-delta7,25-3-oxo-C44:2-[acp] + NADPH ⇌ a cis,cis-delta7,25-3-hydroxyC44:2-[acp] + NADP(+) | intracellular | 1.1.1.100 | MetaCyc_GJE8_2155_MONOMER or MetaCyc_GJE8_2523_MONOMER or MetaCyc_GJE8_1008_MONOMER or MetaCyc_GJE8_4395_MONOMER | -
MNXR7094_i | H(+) + tropiniumone + NADPH ⇌ NADP(+) + tropinium | intracellular | 1.1.1.206 | MetaCyc_GJE8_4051_MONOMER | -
RXN-14023 | glycolaldehyde + H(+) + NADPH ⇌ ethylene glycol + NADP(+) | intracellular | - | MetaCyc_GJE8_1542_MONOMER or MetaCyc_GJE8_2074_MONOMER or MetaCyc_GJE8_2168_MONOMER | -
MNXR64080_i | H(+) + a cis-delta5-3-oxo-C24:1-[acp] + NADPH ⇌ a cis-delta5-3-hydroxyC24:1-[acp] + NADP(+) | intracellular | 1.1.1.100 | MetaCyc_GJE8_2155_MONOMER or MetaCyc_GJE8_1008_MONOMER or MetaCyc_GJE8_4395_MONOMER | -
MNXR62516_i | H(+) + H(+) + apo-4'-lycopenoate + NADPH ⇌ apo-4'-lycopenal + H2O + NADP(+) | intracellular | 1.2.1.- | MetaCyc_GJE8_1542_MONOMER or MetaCyc_GJE8_2074_MONOMER or MetaCyc_GJE8_2168_MONOMER | -
MNXR21848_i | all-trans-3,4-didehydrolycopene ⇌ apo-4'-lycopenal | intracellular | - | MetaCyc_GJE8_4091_MONOMER | -
MNXR64017_i | H(+) + a cis,cis-delta15,33-3-oxo-C52:2-[acp] + NADPH ⇌ a cis,cis-delta15,33-3-hydroxy C52:2-[acp] + NADP(+) | intracellular | 1.1.1.100 | MetaCyc_GJE8_2155_MONOMER or MetaCyc_GJE8_2523_MONOMER or MetaCyc_GJE8_1008_MONOMER or MetaCyc_GJE8_4395_MONOMER | -
MNXR64024_i | H(+) + a cis,cis-delta5,23-3-oxo-C42:2-[acp] + NADPH ⇌ a cis,cis-delta5,23-3-hydroxyC42:2-[acp] + NADP(+) | intracellular | 1.1.1.100 | MetaCyc_GJE8_2155_MONOMER or MetaCyc_GJE8_2523_MONOMER or MetaCyc_GJE8_1008_MONOMER or MetaCyc_GJE8_4395_MONOMER | -
MNXR24442_i | NADPH + a 3-oxo-behenoyl-[acp] ⇌ NADP(+) + a (R)-3-hydroxybehenoyl-[acp] | intracellular | 1.1.1.100 | MetaCyc_GJE8_2155_MONOMER or MetaCyc_GJE8_1008_MONOMER or MetaCyc_GJE8_4395_MONOMER or MetaCyc_GJE8_2523_MONOMER | -
MNXR19616_i | H(+) + NADPH + a 3-oxoacyl-[acp] ⇌ NADP(+) + a (3R)-3-hydroxyacyl-[acyl-carrier protein] | intracellular | 1.1.1.100 | MetaCyc_GJE8_2155_MONOMER or MetaCyc_GJE8_2523_MONOMER or MetaCyc_GJE8_1008_MONOMER or MetaCyc_GJE8_4395_MONOMER | -
MNXR19611_i | H2O + a trans-2-enoyl-[acyl-carrier protein] ⇌ a (3R)-3-hydroxyacyl-[acyl-carrier protein] | intracellular | 4.2.1.59 | - | -
MNXR21510_i | H(+) + a 3-oxo-pimelyl-[acp] methyl ester + NADPH ⇌ a 3R-hydroxypimelyl-[acp] methyl ester + NADP(+) | intracellular | 1.1.1.100 | MetaCyc_GJE8_2155_MONOMER or MetaCyc_GJE8_2523_MONOMER | -
MNXR21511_i | a 3R-hydroxypimelyl-[acp] methyl ester ⇌ an enoylpimelyl-[acp] methyl ester + H2O | intracellular | 4.2.1.59 | - | -
MNXR64040_i | H(+) + a cis,cis-delta7,19-3-oxo-C38:2-[acp] + NADPH ⇌ a cis,cis-delta7,19-3-hydroxyC38:2-[acp] + NADP(+) | intracellular | 1.1.1.100 | MetaCyc_GJE8_2155_MONOMER or MetaCyc_GJE8_2523_MONOMER or MetaCyc_GJE8_1008_MONOMER or MetaCyc_GJE8_4395_MONOMER | -
RXN-14014 | (4S)-4-hydroxy-2,3,4,5-tetrahydro-(2S)-dipicolinate + NADPH + H(+) ⇌ (S)-2,3,4,5-tetrahydrodipicolinate(2-) + NADP(+) + H2O | intracellular | - | MetaCyc_GJE8_2156_MONOMER | -
MNXR64074_i | H(+) + a cis,cis-delta21,39-3-oxo-C58:2-[acp] + NADPH ⇌ a cis,cis-delta21,39-3-hydroxyC58:2-[acp] + NADP(+) | intracellular | 1.1.1.100 | MetaCyc_GJE8_2155_MONOMER or MetaCyc_GJE8_2523_MONOMER or MetaCyc_GJE8_1008_MONOMER or MetaCyc_GJE8_4395_MONOMER | -
MNXR64085_i | H(+) + a cis,cis-delta11,29-3-oxo-C48:2-[acp] + NADPH ⇌ a cis,cis-delta11,29-3-hydroxy C48:2-[acp] + NADP(+) | intracellular | 1.1.1.100 | MetaCyc_GJE8_2155_MONOMER or MetaCyc_GJE8_2523_MONOMER or MetaCyc_GJE8_1008_MONOMER or MetaCyc_GJE8_4395_MONOMER | -
MNXR64091_i | H(+) + a cis,cis-delta19,31-3-oxo-C50:2-[acp] + NADPH ⇌ a cis,cis-delta19,31-3-hydroxyC50:2-[acp] + NADP(+) | intracellular | 1.1.1.100 | MetaCyc_GJE8_2155_MONOMER or MetaCyc_GJE8_2523_MONOMER or MetaCyc_GJE8_1008_MONOMER or MetaCyc_GJE8_4395_MONOMER | -
MNXR20965_i | H(+) + a 3-oxo-cis-Δ7-tetradecenoyl-[acp] + NADPH ⇌ a 3R-hydroxy cis Δ7-tetradecenoyl-[acp] + NADP(+) | intracellular | 1.1.1.100 | MetaCyc_GJE8_2155_MONOMER or MetaCyc_GJE8_2523_MONOMER or MetaCyc_GJE8_1008_MONOMER or MetaCyc_GJE8_4395_MONOMER | -
MNXR20966_i | a 3R-hydroxy cis Δ7-tetradecenoyl-[acp] ⇌ a trans-Δ3-cis-Δ7-tetradecenoyl-[acp] + H2O | intracellular | 4.2.1.59 | - | -
MNXR23892_i | H(+) + a 3-oxo-cis-vaccenoyl-[acp] + NADPH ⇌ a (R)-3-hydroxy-cis-vaccenoyl-[acp] + NADP(+) | intracellular | 1.1.1.100 | MetaCyc_GJE8_2155_MONOMER or MetaCyc_GJE8_2523_MONOMER | -
MNXR23893_i | a (R)-3-hydroxy-cis-vaccenoyl-[acp] ⇌ a cis-vaccen-2-enoyl-[acp] + H2O | intracellular | 4.2.1.59 | - | -
MNXR64031_i | H(+) + a cis,cis-delta13,25-3-oxo-C44:2-[acp] + NADPH ⇌ a cis,cis-delta13,25-3-hydroxyC44:2-[acp] + NADP(+) | intracellular | 1.1.1.100 | MetaCyc_GJE8_2155_MONOMER or MetaCyc_GJE8_2523_MONOMER or MetaCyc_GJE8_1008_MONOMER or MetaCyc_GJE8_4395_MONOMER | -
MNXR23882_i | H(+) + NADPH + a 3-oxo-palmitoyl-[acp] ⇌ an (R)-3-hydroxypalmitoyl-[acp] + NADP(+) | intracellular | 1.1.1.100 | MetaCyc_GJE8_2155_MONOMER or MetaCyc_GJE8_2523_MONOMER | -